Path2Models BMID000000141142: genome-scale metabolic model of Corallococcus coralloides (strain ATCC 25202 / DSM 2259 / NBRC 100086 / M2)
Generated automatically from KEGG and MetaCyc with the SuBliMinaL Toolbox for the Path2Models project (PMID 24180668). The file also holds 1101 placeholder transport steps without genes, one for each metabolite, which are not listed.

The model has 1075 reactions, 2144 metabolites and 739 genes. Metabolites by compartment: intracellular 1056, extracellular 1055, biomass 33.
The model assigns no subsystems; reactions are grouped by the KEGG pathway of their KEGG reaction, so a group may be only a fragment of its pathway. Arrows are two-way because the pipeline did not curate directions.

Subsystems (reactions, genes):
- Purine metabolism: 93, 73
- Pyrimidine metabolism: 70, 48
- Fatty acid biosynthesis: 44, 34
- Arginine and proline metabolism: 39, 40
- Glycolysis / Gluconeogenesis: 37, 44
- Cysteine and methionine metabolism: 35, 35
- Glycine, serine and threonine metabolism: 34, 38
- Amino sugar and nucleotide sugar metabolism: 33, 38
- Fatty acid degradation: 33, 23
- Alanine, aspartate and glutamate metabolism: 30, 35
- Pyruvate metabolism: 29, 49
- Carbon fixation pathways in prokaryotes: 29, 69
- Starch and sucrose metabolism: 28, 33
- Valine, leucine and isoleucine degradation: 27, 32
- Methane metabolism: 26, 45
- Fatty acid elongation: 26, 18
- Citrate cycle (TCA cycle): 25, 28
- Glyoxylate and dicarboxylate metabolism: 25, 39
- One carbon pool by folate: 25, 13
- Phenylalanine, tyrosine and tryptophan biosynthesis: 25, 22
- Aminoacyl-tRNA biosynthesis: 25, 31
- Folate biosynthesis: 25, 15
- Pentose phosphate pathway: 22, 26
- Reactions with no subsystem: 20, 39
- Tryptophan metabolism: 20, 29
- Lysine biosynthesis: 20, 25
- Ubiquinone and other terpenoid-quinone biosynthesis: 19, 15
- Butanoate metabolism: 18, 33
- Tyrosine metabolism: 18, 14
- Glycerophospholipid metabolism: 18, 25
- Phenylalanine metabolism: 18, 24
- Carbon fixation in photosynthetic organisms: 17, 22
- Pantothenate and CoA biosynthesis: 17, 17
- Nicotinate and nicotinamide metabolism: 17, 16
- Glutathione metabolism: 16, 33
- Porphyrin and chlorophyll metabolism: 16, 17
- Carotenoid biosynthesis: 16, 4
- Propanoate metabolism: 15, 29
- Biotin metabolism: 15, 21
- Biosynthesis of unsaturated fatty acids: 14, 28
- Terpenoid backbone biosynthesis: 14, 16
- Peptidoglycan biosynthesis: 14, 14
- Fructose and mannose metabolism: 13, 16
- Histidine metabolism: 13, 14
- Galactose metabolism: 11, 14
- Nitrogen metabolism: 11, 20
- Chlorocyclohexane and chlorobenzene degradation: 11, 6
- Lipopolysaccharide biosynthesis: 11, 12
- Cyanoamino acid metabolism: 10, 10
- Valine, leucine and isoleucine biosynthesis: 10, 5
- Geraniol degradation: 10, 13
- Selenocompound metabolism: 10, 10
- Aminobenzoate degradation: 9, 13
- Thiamine metabolism: 9, 10
- Riboflavin metabolism: 9, 6
- Vitamin B6 metabolism: 9, 6
- Inositol phosphate metabolism: 8, 6
- Lysine degradation: 8, 19
- Benzoate degradation: 8, 19
- Glycerolipid metabolism: 8, 13
- Streptomycin biosynthesis: 8, 12
- Chloroalkane and chloroalkene degradation: 8, 7
- Sulfur metabolism: 7, 10
- D-Glutamine and D-glutamate metabolism: 7, 13
- beta-Alanine metabolism: 6, 11
- Xylene degradation: 6, 4
- Lipoic acid metabolism: 6, 3
- Sesquiterpenoid and triterpenoid biosynthesis: 6, 3
- Taurine and hypotaurine metabolism: 5, 11
- Styrene degradation: 5, 7
- Dioxin degradation: 5, 2
- Arachidonic acid metabolism: 5, 4
- Toluene degradation: 5, 7
- Synthesis and degradation of ketone bodies: 4, 8
- Polyketide sugar unit biosynthesis: 4, 5
- Steroid biosynthesis: 4, 3
- Pentose and glucuronate interconversions: 3, 4
- Biosynthesis of siderophore group nonribosomal peptides: 3, 4
- Glucosinolate biosynthesis: 3, 2
- Isoquinoline alkaloid biosynthesis: 3, 5
- Caprolactam degradation: 3, 9
- alpha-Linolenic acid metabolism: 3, 1
- Sphingolipid metabolism: 3, 6
- Nitrotoluene degradation: 3, 1
- C5-Branched dibasic acid metabolism: 2, 4
- Penicillin and cephalosporin biosynthesis: 2, 2
- Tropane, piperidine and pyridine alkaloid biosynthesis: 2, 4
- Fluorobenzoate degradation: 2, 3
- D-Alanine metabolism: 2, 6
- Naphthalene degradation: 2, 2
- Limonene and pinene degradation: 2, 6
- Primary bile acid biosynthesis: 2, 1
- Retinol metabolism: 2, 2
- Ascorbate and aldarate metabolism: 1, 1
- Atrazine degradation: 1, 2
- Novobiocin biosynthesis: 1, 4
- Benzoxazinoid biosynthesis: 1, 1
- Butirosin and neomycin biosynthesis: 1, 2
- Biosynthesis of vancomycin group antibiotics: 1, 2
- Tetracycline biosynthesis: 1, 7
- Aflatoxin biosynthesis: 1, 7
- Linoleic acid metabolism: 1, 1
- Zeatin biosynthesis: 1, 1
- N-Glycan biosynthesis: 1, 1
- Ethylbenzene degradation: 1, 1
- Phenylpropanoid biosynthesis: 1, 2
- Biosynthesis of ansamycins: 1, 4

Biomass reaction BIOMASS_REACTION: glycine + L-tyrosine zwitterion + L-aspartate(1-) + L-lysinium(1+) + L-threonine zwitterion + L-isoleucine zwitterion + L-leucine zwitterion + L-valine zwitterion + L-argininium(1+) + L-asparagine zwitterion + glutamate(1-) + L-glutamine zwitterion + L-proline + L-histidine zwitterion + L-alanine zwitterion + L-serine + L-cysteine zwitterion + L-methionine zwitterion + L-phenylalanine + L-tryptophan zwitterion + AMP + GMP(3-) + CMP + UMP(2-) + dAMP + dGMP(2-) + dCMP(2-) + dTMP + glycogen + ATP => ADP + phosphate + biomass